Generic genome-scale metabolic model of Homo sapiens (jyryu3161/troppo): Reactions with no subsystem
Organism: Homo sapiens
11 reactions and 27 genes.

reaction | equation | compartment | EC | gene rule | PMID
HMR_4167 | 6-lactoyl-5,6,7,8-tetrahydropterin + H+ + NADPH => NADP+ + tetrahydrobiopterin | cytosol | 1.1.1.153 | SPR | 1883349
HMR_9673 | tetrahydrobiopterin [nucleus] <=> tetrahydrobiopterin [cytosol] | several | - | - | -
THBPTt: Transport of 5,6,7,8-Tetrahydrobiopterin | tetrahydrobiopterin [cytosol] <=> tetrahydrobiopterin [extracellular] | several | - | - | 24870542
HMR_4332 | dihydrofolate + H+ + NADH <=> NAD+ + THF | cytosol | 1.5.1.3 | DHFR2 or DHFR | 15153070, 1631094, 6882460
HMR_4333 | dihydrofolate + H+ + NADPH <=> NADP+ + THF | cytosol | 1.5.1.3 | DHFR2 or DHFR | 15153070, 16171773, 1631094, 6882460, 962851
HMR_4658 | 5-formiminotetrahydrofolate + glutamate <=> H+ + N-formimino-L-glutamate + THF | cytosol | 2.1.2.5 | FTCD | 10773664, 13672973, 14697341, 15272307, 7050870, 9677387
HMR_4336 | 10-formyl-THF + H2O + NADP+ => CO2 + H+ + NADPH + THF | cytosol | 1.5.1.6 | ALDH1L2 or ALDH1L1 | 10204077, 12065246, 2733692, 3196754
HMR_5393 | 6 H2O + THF-hexaglutamate => 6 glutamate + THF | cytosol | 3.4.19.9 | GGH | 12909365, 16859665
HMR_6490 | gamma-carboxyethyl-hydroxychroman + UDP-glucuronate => gamma-CEHC-glucuronide + UDP | cytosol | 2.4.1.17 | UGT2B10 or UGT2A3 or UGT2B28 or UGT3A1 or UGT2B4 or UGT1A6 or UGT3A2 or UGT2B7 or UGT2A1 or UGT2B15 or UGT2B17 or UGT2B11 or UGT1A5 or UGT1A9 or UGT1A1 or UGT1A8 or UGT1A10 or UGT1A3 or UGT1A7 or UGT1A4 | 10191290
HMR_8740 | 5-methyl-THF + dihydrobiopterin => 5,10-methylene-THF + H+ + tetrahydrobiopterin | cytosol | - | - | -
HMR_5363 | H2O + triphosphate => H+ + Pi + PPi | cytosol | 3.6.1.25 | - | 11278456